Peptide metabolism in Acinetobacter lwoffii NIPH 478
Subsystem of AGORA2 Acinetobacter lwoffii NIPH 478, a genome-scale metabolic model of Acinetobacter lwoffii NIPH 478, version 2.01. It holds 19 reactions and 7 genes.

1. alpha-amino acid:NAD+ oxidoreductase (deaminating)
   alpha-Amino acid + H2O + NAD+ ⇌ 2-Oxocarboxylate + NADH + Ammonium  (cytosol)
   Genes: WP_004279649.1

2. Hydrolysis of L-alanyl-L-aspartate, EC 3.4.11.23
   L-alanyl-L-aspartate + H2O ⇌ L-alanine + L-aspartate  (cytosol)
   Genes: (WP_005106459.1 or F923_RS03105 or F923_RS04400 or WP_005106650.1) or F923_RS13750 or F923_RS03985

3. Hydrolysis of L-alanyl-L-glutamine, EC 3.4.11.23
   L-alanyl-L-glutamine + H2O ⇌ L-alanine + L-glutamine  (cytosol)
   Genes: (F923_RS03105 or WP_005106459.1 or F923_RS04400 or WP_005106650.1) or F923_RS13750 or F923_RS03985

4. Hydrolysis of L-alanyl-L-glutamate, EC 3.4.11.23
   L-alanyl-L-glutamate + H2O ⇌ L-alanine + L-glutamate  (cytosol)
   Genes: (F923_RS03105 or WP_005106459.1 or WP_005106650.1 or F923_RS04400) or F923_RS13750 or F923_RS03985

5. Hydrolysis of L-alanylglycine, EC 3.4.11.23
   L-alanylglycine + H2O ⇌ L-alanine + Glycine  (cytosol)
   Genes: (WP_005106650.1 or F923_RS04400 or F923_RS03105 or WP_005106459.1) or F923_RS13750 or F923_RS03985

6. Hydrolysis of L-alanyl-L-histidine, EC 3.4.11.23
   L-alanyl-L-histidine + H2O ⇌ L-alanine + L-histidine  (cytosol)
   Genes: (WP_005106650.1 or F923_RS04400 or WP_005106459.1 or F923_RS03105) or F923_RS13750 or F923_RS03985

7. Hydrolysis of L-alanyl-L-leucine, EC 3.4.11.23
   L-alanyl-L-leucine + H2O ⇌ L-alanine + L-leucine  (cytosol)
   Genes: (F923_RS04400 or WP_005106650.1 or F923_RS03105 or WP_005106459.1) or F923_RS13750 or F923_RS03985

8. Hydrolysis of L-alanyl-L-threonine, EC 3.4.11.23
   L-alanyl-L-threonine + H2O ⇌ L-alanine + L-threonine  (cytosol)
   Genes: (F923_RS04400 or WP_005106650.1 or F923_RS03105 or WP_005106459.1) or F923_RS13750 or F923_RS03985

9. Hydrolysis of L-methionyl-L-alanine, EC 3.4.11.23
   H2O + L-methionyl-L-alanine ⇌ L-alanine + L-methionine  (cytosol)
   Genes: (F923_RS04400 or WP_005106650.1 or F923_RS03105 or WP_005106459.1) or F923_RS13750 or F923_RS03985

10. Hydrolysis of Glycyl-L-methionine, EC 3.4.11.23
   Glycyl-L-methionine + H2O ⇌ Glycine + L-methionine  (cytosol)
   Genes: (WP_005106650.1 or F923_RS04400 or WP_005106459.1 or F923_RS03105) or F923_RS13750 or F923_RS03985

11. Hydrolysis of Glycyl-L-asparagine, EC 3.4.11.23
   Glycyl-L-asparagine + H2O ⇌ L-asparagine + Glycine  (cytosol)
   Genes: (F923_RS03105 or WP_005106459.1 or WP_005106650.1 or F923_RS04400) or F923_RS13750 or F923_RS03985

12. Hydrolysis of Glycyl-L-aspartate, EC 3.4.11.23
   Glycyl-L-aspartate + H2O ⇌ L-aspartate + Glycine  (cytosol)
   Genes: (WP_005106650.1 or F923_RS04400 or WP_005106459.1 or F923_RS03105) or F923_RS13750 or F923_RS03985

13. Hydrolysis of Glycyl-L-glutamine, EC 3.4.11.23
   Glycyl-L-glutamine + H2O ⇌ L-glutamine + Glycine  (cytosol)
   Genes: (F923_RS03105 or WP_005106459.1 or F923_RS04400 or WP_005106650.1) or F923_RS13750 or F923_RS03985

14. Hydrolysis of Glycyl-L-glutamate, EC 3.4.11.23
   Glycyl-L-glutamate + H2O ⇌ L-glutamate + Glycine  (cytosol)
   Genes: (F923_RS03105 or WP_005106459.1 or F923_RS04400 or WP_005106650.1) or F923_RS13750 or F923_RS03985

15. Hydrolysis of Glycylleucine, EC 3.4.11.2
   Glycylleucine + H2O ⇌ Glycine + L-leucine  (cytosol)
   Genes: (F923_RS04400 or WP_005106650.1 or WP_005106459.1 or F923_RS03105) or F923_RS13750 or F923_RS03985

16. Hydrolysis of Glycylphenylalanine, EC 3.4.11.2
   Glycylphenylalanine + H2O ⇌ Glycine + L-phenylalanine  (cytosol)
   Genes: (F923_RS03105 or WP_005106459.1 or F923_RS04400 or WP_005106650.1) or F923_RS13750 or F923_RS03985

17. Hydrolysis of Prolylglycine, EC 3.4.13.18
   Glycylproline + H2O ⇌ Glycine + L-proline  (cytosol)
   Genes: (F923_RS04400 or WP_005106650.1 or WP_005106459.1 or F923_RS03105) or F923_RS13750 or F923_RS03985

18. Hydrolysis of Glycyl-L-tyrosine, EC 3.4.11.23
   Glycyl-L-tyrosine + H2O ⇌ Glycine + L-tyrosine  (cytosol)
   Genes: (WP_005106459.1 or F923_RS03105 or WP_005106650.1 or F923_RS04400) or F923_RS13750 or F923_RS03985

19. Gly-Cys aminopeptidase
   Gly-Cys + H2O → L-cysteine + Glycine  (cytosol)
   Genes: (F923_RS03105 or WP_005106459.1 or F923_RS04400 or WP_005106650.1) or F923_RS13750 or F923_RS03985